One subsystem of tarmod4 (hongzhonglu/AlphaGEM), a genome-scale metabolic model of Saccharomyces cerevisiae S288C: 12 reactions and 22 genes.

1. 4-hydroxy-L-threonine synthase, EC 4.2.3.1
   4-(phosphonooxy)-L-threonine + H2O => 4-hydroxy-L-threonine + phosphate  (cytosol)
   Genes: Q42598
   Evidence: PMID 8082795

2. pyridoxine oxidase, EC 1.4.3.5
   oxygen + pyridoxine => hydrogen peroxide + pyridoxal  (cytosol)
   Genes: Q9UTQ1

3. pyridoxal oxidase, EC 1.4.3.5
   ammonium + 2 H2O + 0.5 oxygen + pyridoxal => 2 hydrogen peroxide + pyridoxamine  (cytosol)
   Genes: Q9UTQ1

4. pyridoxamine kinase
   ATP + pyridoxamine => ADP + H+ + pyridoxamine 5'-phosphate  (cytosol)
   Genes: Q9USL6 or O14242 or O60116 or O74860

5. pyridoxamine 5'-phosphate oxidase, EC 1.4.3.5
   H2O + oxygen + pyridoxamine 5'-phosphate => ammonium + hydrogen peroxide + pyridoxal 5'-phosphate  (cytosol)
   Genes: Q9UTQ1

6. D-ribose 5-phosphate,D-glyceraldehyde 3-phosphate pyridoxal 5-phosphate-lyase (glutamine-hydrolyzing), EC 4.3.3.6, 3.5.1.2
   glyceraldehyde 3-phosphate + L-glutamine + aldehydo-D-ribose 5-phosphate <=> H+ + 3 H2O + L-glutamate + phosphate + pyridoxal 5'-phosphate  (cytosol)
   Genes: Q09686 or Q9UTE4
   Note: added after new annotation (PR #142) | MetaNetX ID curated (PR #220)

7. D-ribulose 5-phosphate,D-glyceraldehyde 3-phosphate pyridoxal 5-phosphate-lyase, EC 4.3.3.6, 3.5.1.2
   D-ribulose 5-phosphate + glyceraldehyde 3-phosphate + L-glutamine <=> H+ + 3 H2O + L-glutamate + phosphate + pyridoxal 5'-phosphate  (cytosol)
   Genes: O14027
   Note: added after new annotation (PR #142)

8. pyridoxamine phosphatase
   H2O + pyridoxamine 5'-phosphate => phosphate + pyridoxamine  (cytosol)

9. pyridoxal kinase
   ATP + pyridoxal => ADP + H+ + pyridoxal 5'-phosphate  (cytosol)
   Genes: Q9USL6 or O14242 or O60116 or O74860

10. Pyridoxine:NADP+ 4-oxidoreductase, EC 1.1.1.65
   NADP(+) + pyridoxine <=> H+ + NADPH + pyridoxal  (cytosol)
   Genes: O14295 or O94521 or Q09923 or O59826 or Q9P7U2 or G2TRN6 or Q9USV2 or O42888 or Q9C1X5 or O14088 or Q10494 or O13848 or O14125
   Note: added after new annotation (PR #142)

11. pyridoxine kinase, EC 2.7.1.35
   ATP + pyridoxine => ADP + H+ + pyridoxine 5'-phosphate  (cytosol)
   Genes: O14242 or O60116 or O74860

12. pyridoxine 5'-phosphate oxidase, EC 1.4.3.5
   oxygen + pyridoxine 5'-phosphate => hydrogen peroxide + pyridoxal 5'-phosphate  (cytosol)
   Genes: Q9UTQ1
   Note: rxnDirection curated (PR #227)

Subsystem: Vitamin b6 metabolism